One subsystem of Prevotella_sp._TF2-5_[PrespTF25_FD]-draft (thh32/MiMiC2), a genome-scale metabolic model of Prevotella sp.: 3 reactions and 5 genes.

1. 1-Deoxy-D-xylulose-5-phosphate pyruvate-lyase (carboxylating), EC 2.2.1.7, 4.1.3.37
   H+ + Pyruvate + Glyceraldehyde3-phosphate => CO2 + 1-deoxy-D-xylulose5-phosphate  (cytosol)
   Genes: scaffold00003_77023_75170 or scaffold00006_5306_6220 or scaffold00006_4326_5153 or scaffold00013_50758_51672

2. RXN-9787, EC 2.8.1.7
   L-Cysteine + a [ThiI sulfur-carrier protein]-L-cysteine => L-Alanine + a ThiI persulfide  (cytosol)
   Genes: scaffold00001_291653_292852

3. RXN-9788, EC 2.8.1.7
   2 Reducedferredoxin + a ThiI persulfide + Adenylated-ThiS-Proteins => AMP + 2 Oxidizedferredoxin + a [ThiI sulfur-carrier protein]-L-cysteine + C-terminal Gly-NH-CH(2)-C(O)SH residue  (cytosol)
   Genes: scaffold00001_291653_292852

Genes: scaffold00003_77023_75170, scaffold00006_5306_6220, scaffold00006_4326_5153, scaffold00013_50758_51672, scaffold00001_291653_292852

Subsystem: THIAZOLE-SYN-GS1